SQUALENE AND CHOLESTEROL SYNTHESIS in an organism or community that the file does not name
Subsystem of reduced_model_ZeLa_P2_Bio145 (LewisLabUCSD/iCHO3K), a genome-scale metabolic model of an organism or community that the file does not name. It holds 6 reactions and 7 genes.

1. Desmosterol Reductase (DSREDUCr)
   H+ + NADPH + desmosterol; 3beta-cholesta-5,24-dien-3-ol => NADP+ + chsterol c  (endoplasmic reticulum)
   Genes: Dhcr24

2. Hydroxymethylglutaryl CoA reductase (ir) in cytosol (HMGCOARc)
   2 H+ + 2 NADPH + hydroxymethylglutaryl coa c27h39n7o20p3s <=> 2 NADP+ + CoA + (r)-mevalonate; 3,5-dihydroxy-3-methylvaleric acid  (cytosol)
   Genes: Hmgcr

3. mevalonate kinase (atp) cytosol (MEVK1c)
   atp c10h12n5o13p3 + (r)-mevalonate; 3,5-dihydroxy-3-methylvaleric acid => H+ + adp c10h12n5o10p2 + r 5 phosphomevalonate c6h10o7p  (cytosol)
   Genes: Mvk

4. phosphomevalonate kinase, cytosol (PMEVKc)
   atp c10h12n5o13p3 + r 5 phosphomevalonate c6h10o7p => adp c10h12n5o10p2 + r 5 diphosphomevalonate c6h10o10p2  (cytosol)
   Genes: Pmvk

5. diphosphomevalonate decarboxylase, cytosol (DPMVDc)
   atp c10h12n5o13p3 + r 5 diphosphomevalonate c6h10o10p2 => co2 + phosphate + adp c10h12n5o10p2 + isopentenyl diphosphate  (cytosol)
   Genes: Mvd

6. isopentenyl-diphosphate D-isomerase (IPDDI), EC 5.3.3.2
   isopentenyl diphosphate <=> dimethylallyl diphosphate  (cytosol)
   Genes: Idi2 or Idi1

Genes: Mvd, Dhcr24, Hmgcr, Idi2, Idi1, Mvk, Pmvk